Complex alcohol metabolism in Saccharomyces cerevisiae S288C
Subsystem of Model Exported from COBRA Toolbox (hongzhonglu/yeast_GEM_multi_omics_analysis), a genome-scale metabolic model of Saccharomyces cerevisiae S288C. It holds 13 reactions and 12 genes.

reaction | equation | compartment | EC | gene rule | PMID
3-methyl-2-oxobutanoate decarboxylase | 3-methyl-2-oxobutanoate + H+ => CO2 + isobutyraldehyde | cytoplasm | - | PDC6 or PDC1 or PDC5 | -
aldehyde dehydrogenase (isobutyl alcohol, NAD) | H+ + isobutyraldehyde + NADH => isobutanol + NAD | cytoplasm | - | ADH5 or SFA1 or ADH1 | -
alcohol acetyltransferase (isobutyl alcohol) | acetyl-CoA + isobutanol => CoA + isobutyl acetate | cytoplasm | - | ATF2 or ATF1 | -
aldehyde dehydrogenase (isobutyl alcohol, NADP) | H+ + isobutyraldehyde + NADPH => isobutanol + NADP(+) | cytoplasm | - | ADH7 or ADH6 | -
3-methyl-2-oxopentanoate decarboxylase | (S)-3-methyl-2-oxopentanoate + H+ => 2-methylbutanal + CO2 | cytoplasm | - | THI3 or PDC6 or PDC1 or PDC5 | -
aldehyde dehydrogenase (2-methylbutanol, NAD) | 2-methylbutanal + H+ + NADH => 2-methylbutanol + NAD | cytoplasm | - | ADH5 or SFA1 or ADH1 | -
alcohol acetyltransferase (2-methylbutanol) | 2-methylbutanol + acetyl-CoA => 2-methylbutyl acetate + CoA | cytoplasm | - | ATF2 or ATF1 | -
aldehyde dehydrogenase (2-methylbutanol, NADP) | 2-methylbutanal + H+ + NADPH => 2-methylbutanol + NADP(+) | cytoplasm | - | ADH7 or YPR1 or ADH6 | -
alcohol acetyltransferase (ethanol) | acetyl-CoA + ethanol => CoA + ethyl acetate | cytoplasm | - | ATF2 or ATF1 | -
alcohol acetyltransferase (phenylethanol alcohol) | 2-phenylethanol + acetyl-CoA => CoA + phenethyl acetate | cytoplasm | - | ATF2 or ATF1 | -
aldehyde dehydrogenase (isoamyl alcohol, NAD) | 3-methylbutanal + H+ + NADH => isoamylol + NAD | cytoplasm | - | ADH5 or SFA1 or ADH1 | -
alcohol acetyltransferase (isoamyl alcohol) | acetyl-CoA + isoamylol => CoA + isoamyl acetate | cytoplasm | - | ATF2 or ATF1 | -
aldehyde dehydrogenase (isoamyl alcohol, NADP) | 3-methylbutanal + H+ + NADPH => isoamylol + NADP(+) | cytoplasm | - | ADH7 or ADH6 | -

Genes: PDC6, PDC1, PDC5, THI3, ATF2, ATF1, ADH5, SFA1, ADH1, ADH7, YPR1, ADH6